A KEGG organism pathway
Organism: Nocardioides sp. JQ2195 (Prokaryotes > Bacteria > Actinomycetota > Nocardioides)
The steps and any description are KEGG's general ones. This genome's genes are matched to them by orthology.
Only part of this genome's gene assignments is listed here.

## Genes
ncot_13095: UDP-GlcNAc:undecaprenyl-phosphate/decaprenyl-phosphate GlcNAc-1-phosphate transferase [K02851; EC 2.7.8.33, 2.7.8.35]

The pathway described above: O-Antigen repeat unit biosynthesis - Nocardioides sp. JQ2195
KEGG pathway noca00542
Class: Metabolism > Glycan biosynthesis and metabolism
